726.440 (emmamglass/PATHGENN): Ubiquinone and other terpenoid-quinone biosynthesis
Organism: Haemophilus haemolyticus
23 reactions and 19 genes.
The model file names no subsystems; reactions are grouped by the subsystem or pathway that their identifiers have in BiGG, VMH, KEGG or MetaCyc, so a group may be only a fragment of its pathway.
The model names genes by KEGG entries, such as sphm:G432_17560. These are probably homologs, not this organism's own genes.

- S-Adenosyl-L-methionine + 2-Octaprenyl-3-methyl-5-hydroxy-6-methoxy-1,4-benzoquinone <-> S-Adenosyl-homocysteine + Ubiquinone-8 + 3 H+ in the cytosol. R05614 (EC 2.1.1.64), encoded by sphm:G432_17560 or anb:ANA_C12648.
- 2-Octaprenyl-6-hydroxyphenol + S-Adenosyl-L-methionine <-> 2-Octaprenyl-6-methoxyphenol + S-Adenosyl-homocysteine + H+ in the cytosol. S-Adenosyl-L-Methionine:3-(All-Trans-Octaprenyl)Benzene-1,2-Diol 2-O-Methyltransferase (EC 2.1.1.222), encoded by sphm:G432_17560 or anb:ANA_C12648.
- 3-Polyprenylcatechol + S-Adenosyl-L-methionine <-> 2-Polyprenyl-6-methoxyphenol + S-Adenosyl-homocysteine + H+ in the cytosol. S-Adenosyl-L-Methionine:3-Polyprenylcatechol 1-O-Methyltransferase; (EC 2.1.1.-, 2.1.1.222), encoded by sphm:G432_17560 or anb:ANA_C12648.
- 2-Polyprenyl-3-methyl-5-hydroxy-6-methoxy-1,4-benzoquinone + S-Adenosyl-L-methionine <-> Q + S-Adenosyl-homocysteine in the cytosol. R08781 (EC 2.1.1.114, 2.1.1.64), encoded by sphm:G432_17560 or anb:ANA_C12648.
- 2-Polyprenyl-6-methoxy-1,4-benzoquinone + S-Adenosyl-L-methionine <-> 2-Polyprenyl-3-methyl-6-methoxy-1,4-benzoquinone + S-Adenosyl-homocysteine + H+ in the cytosol. R08774 (EC 2.1.1.201), encoded by noc:Noc_2232 or asip:AQUSIP_07490.
- S-Adenosyl-L-methionine + 2dmmq7 <-> mql7 + S-Adenosyl-homocysteine + H+ in the cytosol. S-Adenosyl-L-Methione:Demethylmenaquinone Methyltransferase (EC 2.1.1.163), encoded by noc:Noc_2232 or asip:AQUSIP_07490.
- Demethylmenaquinol + S-Adenosyl-L-methionine <-> Menaquinol + S-Adenosyl-homocysteine + H+ in the cytosol. S-adenosyl-L-methione:demethylmenaquinol methyltransferase (EC 2.1.1.163), encoded by noc:Noc_2232 or asip:AQUSIP_07490.
- NADH + H+ + mql7 <-> NAD + Menaquinol in the cytosol. Nadh:Menaquinone Oxidoreductase (EC 1.6.5.2), encoded by dgi:Desgi_2643 or esj:SJ05684_b55300 or hhz:NCTC10839_01321.
- 2-Octaprenyl-6-methoxy-1,4-benzoquinone + S-Adenosyl-L-methionine -> 2-Octaprenyl-3-methyl-6-methoxy-1,4-benzoquinone + S-Adenosyl-homocysteine + H+ in the cytosol. rxn03397_c (EC 2.1.1.201), encoded by noc:Noc_2232 or asip:AQUSIP_07490.
- L-Tyrosine + 2-Oxoglutarate <-> p-hydroxyphenylpyruvate + L-Glutamate in the cytosol. Tyrosine Transaminase (EC 2.6.1.1, 2.6.1.5, 2.6.1.57), encoded by hpr:PARA_16700 or hhz:NCTC10839_01119.
- 4-Hydroxybenzoyl-CoA + H2O -> 4-Hydroxybenzoate + CoA + H+ in the cytosol. 4-Hydroxybenzoyl-CoA hydrolase (EC 3.1.2.23), encoded by cmai:BFX80_09195.
- Pyruvate + 4-Hydroxybenzoate -> Chorismate in the cytosol. chorismate pyruvate-lyase (4-hydroxybenzoate-forming) (EC 4.1.3.40), no gene assigned.
- Chorismate <-> Isochorismate in the cytosol. Menf (EC 5.4.4.2, 5.4.99.6), encoded by hhz:NCTC10839_00882.
- 2-Oxoglutarate + H+ + Isochorismate -> CO2 + 2-Succinyl-5-enolpyruvyl-6-hydroxy-3-cyclohexene-1-carboxylate in the cytosol. Sephchc Synthase (EC 2.2.1.9), encoded by hay:C3V42_07020.
- 2-Succinyl-5-enolpyruvyl-6-hydroxy-3-cyclohexene-1-carboxylate -> SHCHC + Pyruvate in the cytosol. 5-Enolpyruvoyl-6-Hydroxy-2-Succinylcyclohex-3-Ene-1-Carboxylate Pyruvate-Lyase [(1R,6R)-6-Hydroxy-2-Succinylcyclohexa-2,4-Diene-1-Carboxylate-Forming] (EC 4.2.99.20), encoded by hay:C3V42_07015.
- SHCHC -> H2O + Succinylbenzoate in the cytosol. (1R,6R)-6-hydroxy-2-succinylcyclohexa-2,4-diene-1-carboxylate hydrolyase (2-succinylbenzoate-forming) (EC 4.2.1.113), encoded by hiu:HIB_11070.
- Succinylbenzoate + ATP + CoA -> Succinylbenzoyl-CoA + PPi + AMP + H+ in the cytosol. O-Succinylbenzoate:CoA ligase (AMP-forming) (EC 6.2.1.26), encoded by hhz:NCTC10839_01764.
- H+ + Succinylbenzoyl-CoA <-> H2O + 1,4-Dihydroxy-2-naphthoyl-CoA in the cytosol. Naphthoate Synthase (EC 4.1.3.36), encoded by hif:HIBPF_12800.
- 1,4-Dihydroxy-2-naphthoyl-CoA + H2O -> CoA + H+ + 1-4-Dihydroxy-2-naphthoate in the cytosol. 1,4-dihydroxy-2-naphthoyl-CoA hydrolase (EC 3.1.2.28), encoded by hiz:R2866_1239.
- 1-4-Dihydroxy-2-naphthoate + Phytyl diphosphate -> Demethylphylloquinone + CO2 + PPi + 2 H+ in the cytosol. rxn04673 (EC 2.5.1.-), encoded by hhz:NCTC10839_00634.
- S-Adenosyl-L-methionine + Demethylphylloquinone -> Vitamin K1 + S-Adenosyl-homocysteine + H+ in the cytosol. rxn04674 (EC 2.1.1.163), encoded by noc:Noc_2232 or asip:AQUSIP_07490.
- delta-Tocopherol + S-Adenosyl-L-methionine -> beta-Tocopherol + S-Adenosyl-homocysteine + H+ in the cytosol. RXN-2562 (EC 2.1.1.95), encoded by rev:HUE57_04210.
- gamma-Tocopherol + S-Adenosyl-L-methionine -> Vitamin E + S-Adenosyl-homocysteine + H+ in the cytosol. S-adenosyl-L-methionine:gamma-tocopherol 5-O-methyltransferase (EC 2.1.1.95), encoded by rev:HUE57_04210.